Methane metabolism in Salmonella paratyphi A (strain AKU_12601)
Subsystem of Path2Models BMID000000141324, a genome-scale metabolic model of Salmonella paratyphi A (strain AKU_12601). It holds 30 reactions and 72 genes.
The model assigns no subsystems; reactions are grouped by the KEGG pathway of their KEGG reaction, so a group may be only a fragment of its pathway. Arrows are two-way because the pipeline did not curate directions.

1. D-fructose-1,6-bisphosphate D-glyceraldehyde-3-phosphate-lyase (glycerone-phosphate-forming) (MNXR2184_i), EC 4.1.2.13
   D-fructofuranose 1,6-bisphosphate(4-) <-> D-glyceraldehyde 3-phosphate + glycerone phosphate  (intracellular)
   Genes: SSPA0670 or SSPA2738 or MetaCyc_GH9O_692_MONOMER or MetaCyc_GH9O_880_MONOMER or MetaCyc_GH9O_3619_MONOMER or MetaCyc_GH9O_3816_MONOMER or MetaCyc_GH9O_4688_MONOMER or MetaCyc_GH9O_4971_MONOMER or MetaCyc_GH9O_5042_MONOMER

2. ATP:glycerone phosphotransferase (MNXR1537_i), EC 2.7.1.29
   H(+) + ADP + glycerone phosphate <-> ATP + glycerone  (intracellular)

3. ATP:D-fructose-6-phosphate 1-phosphotransferase (MNXR39694_i), EC 2.7.1.11
   H(+) + D-fructofuranose 1,6-bisphosphate(4-) + ADP <-> ATP + beta-D-fructofuranose 6-phosphate(2-)  (intracellular)
   Genes: SSPA1409 or SSPA2915 or SSPA3633 or SSPA3655 or SSPA3934 or MetaCyc_GH9O_2011_MONOMER or MetaCyc_GH9O_5024_MONOMER

4. D-Fructose-1,6-bisphosphate 1-phosphohydrolase (MNXR39683_i), EC 3.1.3.11
   H2O + D-fructofuranose 1,6-bisphosphate(4-) <-> beta-D-fructofuranose 6-phosphate(2-) + phosphate  (intracellular)
   Genes: SSPA3655 or SSPA3934 or SSPA1409 or SSPA2915 or SSPA3633 or MetaCyc_GH9O_5050_MONOMER or MetaCyc_GH9O_5545_MONOMER

5. 3-Phosphoserine:2-oxoglutarate aminotransferase (MNXR32268_i), EC 2.6.1.52
   2-oxoglutarate + O-phospho-L-serine <-> 3-phospho-hydroxypyruvate + L-glutamate  (intracellular)
   Genes: SSPA1693 or MetaCyc_GH9O_2536_MONOMER

6. 3-Phospho-D-glycerate:NAD+ 2-oxidoreductase (MNXR4184_i), EC 1.1.1.95
   H(+) + NADH(2-) + 3-phospho-hydroxypyruvate <-> 3-phospho-D-glycerate + NAD(+)  (intracellular)
   Genes: SSPA2732 or MetaCyc_GH9O_3806_MONOMER

7. 2-Phospho-D-glycerate 2,3-phosphomutase (MNXR4195_i), EC 5.4.2.1, 5.4.2.4
   3-phospho-D-glycerate <-> 2-phospho-D-glycerate  (intracellular)
   Genes: SSPA1847 or SSPA3319 or SSPA4080 or MetaCyc_GH9O_2747_MONOMER or MetaCyc_GH9O_4590_MONOMER or MetaCyc_GH9O_5752_MONOMER

8. 2-phospho-D-glycerate hydro-lyase (phosphoenolpyruvate-forming) (MNXR1898_i), EC 4.2.1.11
   H2O + phosphoenolpyruvate <-> 2-phospho-D-glycerate  (intracellular)
   Genes: SSPA2616 or MetaCyc_GH9O_3656_MONOMER

9. ATP:(R)-glycerate 2-phosphotransferase (MNXR2757_i), EC 2.7.1.165, 2.7.1.31
   H(+) + 2-phospho-D-glycerate + ADP <-> D-glycerate + ATP  (intracellular)
   Genes: MetaCyc_GH9O_4043_MONOMER

10. D-Glycerate:NAD+ 2-oxidoreductase (MNXR2769_i), EC 1.1.1.26, 1.1.1.29, 1.1.1.79, 1.1.1.81
   H(+) + NADH(2-) + 3-hydroxypyruvate <-> D-glycerate + NAD(+)  (intracellular)
   Genes: SSPA1596

11. (S)-malate:NAD+ oxidoreductase (MNXR3464_i), EC 1.1.1.299, 1.1.1.37, 1.1.1.38
   H(+) + NADH(2-) + oxaloacetate <-> NAD(+) + (S)-malate  (intracellular)
   Genes: SSPA3012

12. (S)-Malate:CoA ligase (ADP-forming) (MNXR9750_i), EC 6.2.1.9
   CoA + ATP + (S)-malate <-> (S)-malyl-CoA + ADP + phosphate  (intracellular)
   Genes: MetaCyc_GH9O_2790_MONOMER

13. (3S)-3-carboxy-3-hydroxypropanoyl-CoA glyoxylate-lyase (acetyl-CoA-forming) (MNXR7109_i), EC 4.1.3.24
   acetyl-CoA(4-) + glyoxylate <-> (S)-malyl-CoA  (intracellular)

14. Formate:NAD+ oxidoreductase (MNXR2200_i), EC 1.2.1.2
   formate + NAD(+) <-> NADH(2-) + CO(2)  (intracellular)
   Genes: SSPA1206 or SSPA1207 or SSPA1208 or SSPA3606 or SSPA3607 or MetaCyc_GH9O_3533_MONOMER

15. phosphate:oxaloacetate carboxy-lyase (adding phosphate;phosphoenolpyruvate-forming) (MNXR4381_i), EC 4.1.1.31
   H(+) + oxaloacetate + phosphate <-> CO(2) + H2O + phosphoenolpyruvate  (intracellular)
   Genes: SSPA3683 or SSPA3140

16. pyruvate:ferredoxin 2-oxidoreductase (CoA-acetylating) (MNXR56605_i), EC 1.2.7.-, 1.2.7.1
   H(+) + CO(2) + reduced ferredoxin + acetyl-CoA(4-) <-> CoA + oxidized ferredoxin + pyruvate  (intracellular)
   Genes: SSPA0152 or SSPA0153 or SSPA0154 or SSPA1697 or SSPA1782 or SSPA2904 or SSPA1145

17. ATP:pyruvate,water phosphotransferase (MNXR4414_i), EC 2.7.9.2
   H2O + pyruvate + ATP <-> 2 H(+) + AMP + phosphoenolpyruvate + phosphate  (intracellular)
   Genes: SSPA1386 or SSPA0915 or SSPA1371 or MetaCyc_GH9O_1982_MONOMER

18. formate:NADP+ oxidoreductase (MNXR6148_i), EC 1.2.1.2, 1.2.1.43
   formate + NADP(+) <-> CO(2) + NADPH  (intracellular)
   Genes: SSPA1206 or SSPA1207 or SSPA1208 or SSPA3606 or SSPA3607

19. methanol:NAD+ oxidoreductase (MNXR640_i), EC 1.1.1.244
   H(+) + NADH(2-) + formaldehyde <-> methanol + NAD(+)  (intracellular)
   Genes: SSPA1417 or SSPA3678

20. Methanol:oxygen oxidereductase (MNXR10335_i), EC 1.1.3.13
   hydrogen peroxide + formaldehyde <-> methanol + dioxygen  (intracellular)
   Genes: SSPA1417 or SSPA3678

21. methanol:ferricytochrome-c oxidoreductase (MNXR14745_i), EC 1.1.2.7
   2 H(+) + 2 ferrocytochrome c + formaldehyde <-> methanol + 2 ferricytochrome c  (intracellular)
   Genes: SSPA1417 or SSPA3678

22. O-phospho-L-serine phosphohydrolase (MNXR4486_i), EC 3.1.3.2, 3.1.3.26, 3.1.3.3, 3.1.3.8
   H2O + O-phospho-L-serine <-> L-serine + phosphate  (intracellular)
   Genes: SSPA4073 or MetaCyc_GH9O_5745_MONOMER

23. 5,10-Methylenetetrahydrofolate:glycine hydroxymethyltransferase (MNXR2619_i), EC 2.1.2.1
   (6R)-5,10-methylenetetrahydrofolate + H2O + glycine <-> L-serine + (6S)-5,6,7,8-tetrahydrofolate  (intracellular)
   Genes: SSPA0293 or SSPA2725 or MetaCyc_GH9O_373_MONOMER or MetaCyc_GH9O_2587_MONOMER

24. 5,10-methylenetetrahydromethanopterin:glycine hydroxymethyltransferase (MNXR18595_i), EC 2.1.2.-, 2.1.2.1
   H2O + glycine + 5,10-methylenetetrahydromethanopterin(3-) <-> L-serine + 5,6,7,8-tetrahydromethanopterin(3-)  (intracellular)
   Genes: SSPA0293

25. L-Serine:glyoxylate aminotransferase (MNXR5465_i), EC 2.6.1.45
   L-serine + glyoxylate <-> glycine + 3-hydroxypyruvate  (intracellular)
   Genes: SSPA0293

26. acetyl-CoA:phosphate acetyltransferase (MNXR4502_i), EC 2.3.1.8
   CoA + acetyl phosphate(2-) <-> acetyl-CoA(4-) + phosphate  (intracellular)
   Genes: SSPA0490 or SSPA0376 or MetaCyc_GH9O_484_MONOMER or MetaCyc_GH9O_634_MONOMER

27. Acetate:CoA ligase (AMP-forming) (MNXR453_i), EC 6.2.1.1
   diphosphate(3-) + AMP + acetyl-CoA(4-) <-> CoA + acetate + ATP  (intracellular)
   Genes: SSPA3799 or MetaCyc_GH9O_5259_MONOMER

28. ATP:acetate phosphotransferase (MNXR390_i), EC 2.7.2.1, 2.7.2.15
   acetyl phosphate(2-) + ADP <-> acetate + ATP  (intracellular)
   Genes: SSPA0491 or SSPA0761 or MetaCyc_GH9O_635_MONOMER or MetaCyc_GH9O_4035_MONOMER

29. S-Formylglutathione hydrolase (MNXR4826_i), EC 3.1.2.12
   H2O + S-formylglutathionate(1-) <-> H(+) + formate + glutathione  (intracellular)
   Genes: SSPA0617

30. S-(hydroxymethyl)glutathione synthase (MNXR2064_i), EC 4.4.1.22
   formaldehyde + glutathione <-> S-(hydroxymethyl)glutathione(1-)  (intracellular)